reduced_model_S40 (LewisLabUCSD/iCHO3K): UNASSIGNED
Organism: an organism or community that the file does not name
118 reactions and 535 genes.

reaction | equation | compartment | EC | gene rule | PMID
thiosulfate cyanide transsulfurase | proton + thiosulfate + hydrogen cyanide <-> sulfurous acid + thiocyanate | mitochondrion | - | Tst | -
Cyanide sulfurtransferase, mitochondrial | thiosulfate + hydrogen cyanide <-> proton + sulfite + thiocyanate | mitochondrion | 2.8.1.1 | Tst | -
oxalosuccinate carboxy-lyase | proton + oxalatosuccinate(3-) <-> 2-oxoglutarate + co2 | cytosol | 1.1.1.42 | Idh1 or LOC100761102 | -
Pyruvate dehydrogenase (lipoamide) | pyruvate + proton + lipoamide c8h15nos2 -> co2 + s-acetyldihydrolipoamide | mitochondrion | 1.2.4.1 | Pdhx and (Pdha1 or LOC100772790) and Pdhb | -
Pyruvate dehydrogenase (dihydrolipoamide acetyltransferase) | coenzyme a + s-acetyldihydrolipoamide -> acetyl-coa + dihydrolipoamide c8h17nos2 | mitochondrion | 2.3.1.12, 2.3.1.168 | Dlat | -
Oxoglutarate dehydrogenase (dihydrolipoamide S-succinyltransferase) | succinyl-coa + dihydrolipoamide c8h17nos2 <-> coenzyme a + s-succinyldihydrolipoamide | mitochondrion | 2.3.1.61 | Dlst | -
2-oxoglutarate dehydrogenase E1 component | lipoamide c8h15nos2 + 3-carboxy-1-hydroxypropyl-thpp <-> thiamine diphosphate + s-succinyldihydrolipoamide | mitochondrion | 1.2.4.2 | Ogdh or Ogdhl or Dhtkd1 | -
2-oxoglutarate dehydrogenase E1 component | proton + 2-oxoglutarate + thiamine diphosphate -> co2 + 3-carboxy-1-hydroxypropyl-thpp | mitochondrion | 1.2.4.2 | Ogdh or Ogdhl or Dhtkd1 | -
isocitrate dehydrogenase (NAD) | nicotinamide adenine dinucleotide + isocitrate <-> proton + nicotinamide adenine dinucleotide - reduced + oxalatosuccinate(3-) | mitochondrion | - | Idh3a and Idh3b and Idh3g | -
oxalosuccinate carboxy-lyase (mitochondrial) | proton + oxalatosuccinate(3-) <-> 2-oxoglutarate + co2 | mitochondrion | 1.1.1.42 | Idh2 or LOC100764431 | -
2-oxoglutarate:[dihydrolipoyllysine-residue succinyltransferase]-lipoyllysine 2-oxidoreductase (decarboxylating, acceptor-succinylating) EC:1.2.4.2 | proton + 2-oxoglutarate + lipoamide c8h15nos2 -> co2 + s-succinyldihydrolipoamide | mitochondrion | 1.2.4.2 | Ogdh | -
Isocitrate:NADP+ oxidoreductase (decarboxylating) Citrate cycle (TCA cycle) EC:1.1.1.42 | nicotinamide adenine dinucleotide phosphate + isocitrate <-> proton + nicotinamide adenine dinucleotide phosphate - reduced + oxalatosuccinate(3-) | mitochondrion | 1.1.1.42 | Idh1 or Idh2 | -
Citrate oxaloacetate-lyase ((pro-3S)-CH2COO- -->acetate) Citrate cycle (TCA cycle) EC:4.1.3.6 | citrate -> oxaloacetate + acetate | mitochondrion | 4.1.3.6 | Clybl | -
Glyceraldehyde oxidoreductase (NADP), mitochondrial | nicotinamide adenine dinucleotide phosphate + glycerol -> proton + nicotinamide adenine dinucleotide phosphate - reduced + d-glyceraldehyde | mitochondrion | 1.1.1.2, 1.1.1.21, 1.1.1.372 | Akr1a1 or Akr1b1 | -
Alcohol dehydrogenase (glycerol), mitochondria | h2o + nicotinamide adenine dinucleotide + d-glyceraldehyde -> 2 proton + nicotinamide adenine dinucleotide - reduced + d-glycerate | mitochondrion | 1.2.1.3 | LOC100757658 or Aldh2 or Aldh1b1 or Aldh9a1 or Aldh7a1 | -
ATP:(R)-glycerate 3-phosphotransferase Glycine, serine and threonine metabolism EC:2.7.1.31 | atp c10h12n5o13p3 + d-glycerate -> proton + adp c10h12n5o10p2 + 3-phospho-d-glycerate | mitochondrion | 2.7.1.31 | Glyctk | -
Aconitate decarboxylase | co2 + itaconate c5h4o4 <-> proton + cis-aconitate | mitochondrion | - | Acod1 | -
2-Amino-4-hydroxy-6-(erythro-1,2,3-trihydroxypropyl) dihydropteridine triphosphate 7,8-8,9-dihydrolase | 4 proton + h2o + 2-amino-4-hydroxy-6-(erythro-1,2,3-trihydroxypropyl)dihydropteridine triphosphate <-> 2,5-diamino-6-(5-triphosphoryl-3,4-trihydroxy-2-oxopentyl)- amino-4-oxopyrimidine | cytosol | - | - | -
GTP 7,8-8,9-dihydrolase | 4 proton + 2,5-diaminopyrimidine nucleoside triphosphate <-> 2,5-diamino-6-(5-triphosphoryl-3,4-trihydroxy-2-oxopentyl)- amino-4-oxopyrimidine | cytosol | - | Ca5a or Ca5b or LOC100752607 or Ca6 or Ca9 or Ca4 or Ca14 or LOC100761433 or Ca8 or Ca7 or Ca13 or Ca1 or Ca12 or Ca3 or Ca2 | -
alcohol dehydrogenase (methanol) | nicotinamide adenine dinucleotide + methanol <-> proton + nicotinamide adenine dinucleotide - reduced + formaldehyde | cytosol | 1.1.1.244 | LOC100767633 or LOC100756617 or LOC100760081 or LOC100767061 or Adh7 or Adh5 or Adhfe1 or LOC100773005 | -
S-(hydroxymethyl)glutathione synthase | reduced glutathione + formaldehyde <-> s-(hydroxymethyl)glutathione(1-) | cytosol | - | - | -
S-(hydroxymethyl)glutathione dehydrogenase | nicotinamide adenine dinucleotide + s-(hydroxymethyl)glutathione(1-) <-> proton + nicotinamide adenine dinucleotide - reduced + s-formylglutathione | cytosol | - | Adh5 | -
ATPase, nucleus | atp c10h12n5o13p3 + h2o -> proton + adp c10h12n5o10p2 + phosphate | nucleus | - | LOC100756717 | -
ATPase | h2o + atp c10h12n5o13p3 -> proton + adp c10h12n5o10p2 + phosphate | peroxisome | - | Atad1 | -
catalase A, peroxisomal | 2 hydrogen peroxide -> 2 h2o + o2 | peroxisome | 1.11.1.21, 1.11.1.6 | Cat | -
Deoxyhypusine Synthase | spermidine + l-lysinium(1+) <-> 2 proton + 1 3 diaminopropane c3h12n2 + deoxyhypusine | cytosol | - | Dhps | -
DNA (cytosine-5-)-methyltransferase | s-adenosyl-l-methionine + dna cytosine <-> s-adenosyl-l-homocysteine + dna 5-methylcytosine + proton | nucleus | 2.1.1.37 | LOC100760192 or LOC100751727 | -
flavin reductase (NADPH) | proton + nicotinamide adenine dinucleotide phosphate - reduced + flavin adenine dinucleotide oxidized -> nicotinamide adenine dinucleotide phosphate + flavin adenine dinucleotide reduced | cytosol | 1.5.1.30, 1.5.1.45 | Blvrb or Blvra | -
NADH:ferricytochrome-b5 oxidoreductase | nicotinamide adenine dinucleotide - reduced + 2 ferricytochrome b5 -> proton + nicotinamide adenine dinucleotide + 2 ferrocytochrome b5 | endoplasmic reticulum | - | LOC100773531 or LOC100752211 or LOC100765093 | -
NADPH:ferricytochrome-b5 oxidoreductase | nicotinamide adenine dinucleotide phosphate - reduced + 2 ferricytochrome b5 -> proton + nicotinamide adenine dinucleotide phosphate + 2 ferrocytochrome b5 | endoplasmic reticulum | - | LOC100760537 | -
Transferred to 1.3.1.30 And 1.3.1.22 | nicotinamide adenine dinucleotide phosphate + 5alpha-pregnane-3,20-dione <-> proton + nicotinamide adenine dinucleotide phosphate - reduced + prgstrn c | cytosol | - | Srd5a1 or Srd5a2 or Srd5a3 | -
Ferredoxin:NADP+ Oxidoreductase | proton + nicotinamide adenine dinucleotide phosphate + 2 reduced <-> nicotinamide adenine dinucleotide phosphate - reduced + 2 oxidized | mitochondrion | - | Fdxr | -
GTP:5-Hydroxy-L-Lysine O-Phosphotransferase | gtp c10h12n5o14p3 + 5-Hydroxylysine <-> gdp c10h12n5o11p2 + 5-phosphonooxy-l-lysine | cytosol | - | Hykk | -
Propanoate:CoA Synthase | atp c10h12n5o13p3 + 2 proton + propionate (n-c3:0) -> diphosphate + propinol adenylate | cytosol | - | Acss2 or Aacs | -
Propinol adenylate:CoA ligase (AMP-forming) | coenzyme a + propinol adenylate <-> amp c10h12n5o7p + 2 proton + propanoyl-coa | cytosol | - | Acss2 or Aacs | -
Propanoate:CoA Synthase, mitochondrial | 2 proton + atp c10h12n5o13p3 + propionate (n-c3:0) -> diphosphate + propinol adenylate | mitochondrion | - | Acss2 or Aacs | -
Propinol adenylate:CoA ligase (AMP-forming) | coenzyme a + propinol adenylate <-> 2 proton + propanoyl-coa + amp c10h12n5o7p | mitochondrion | - | Acss2 or Aacs | -
Propanoyl Coenzyme A: (Acceptor) 2, 3-Oxidoreductase | ubiquinone-10 + propanoyl-coa -> ubiquinol-10 + acryloyl-coa(4-) | mitochondrion | - | Acadm | -
inorganic triphosphatase | h2o + inorganic triphosphate -> proton + diphosphate + phosphate | cytosol | 3.6.1.25 | - | -
inorganic diphosphatase, endoplasmic reticulum | h2o + diphosphate -> proton + 2 phosphate | endoplasmic reticulum | 3.6.1.1 | G6pc2 or G6pc3 or G6pc1 | -
inorganic diphosphatase, nuclear | h2o + diphosphate -> proton + 2 phosphate | nucleus | 3.6.1.1 | Lhpp | -
Peroxidase (multiple substrates) | hydrogen peroxide + methanol -> 2 h2o + formaldehyde | cytosol | 1.11.1.21, 1.11.1.6, 1.11.1.7 | Prdx6 or Epx | -
R group phosphotase 1 | atp c10h12n5o13p3 + coenzyme a + rtotal c -> amp c10h12n5o7p + diphosphate + rtotalcoa c | cytosol | - | - | -
R group phosphotase 3 | atp c10h12n5o13p3 + coenzyme a + r total 3 position -> amp c10h12n5o7p + diphosphate + rtotal3coa c | cytosol | - | - | -
Succinyl Coenzyme A:Glycine C-Succinyl-Transferase (Decarboxylating) | glycine + succinyl-coa <-> coenzyme a + 2-amino-3-oxoadipate | mitochondrion | - | Alas1 or Alas2 | -
Succinyl Coenzyme A:Glycine C-Succinyl-Transferase (Decarboxylating) | proton + 2-amino-3-oxoadipate <-> co2 + 5-amino-4-oxopentanoate | mitochondrion | - | Alas1 or Alas2 | -
citrate hydro-lyase Citrate cycle (TCA cycle) / Glyoxylate and dicarboxylate metabolism EC:4.2.1.4 | citrate <-> h2o + cis-aconitate(3-); (1z)-prop-1-ene-1,2,3-tricarboxylat | mitochondrion | - | Aco2 or Aco1 | -
isocitrate hydro-lyase Citrate cycle (TCA cycle) / Glyoxylate and dicarboxylate metabolism EC:4.2.1.3 | isocitrate <-> h2o + cis-aconitate(3-); (1z)-prop-1-ene-1,2,3-tricarboxylat | mitochondrion | - | Aco2 or Aco1 | -
Propanoate:CoA ligase (AMP-forming) Propanoate metabolism EC:6.2.1.1 EC:6.2.1.17 | atp c10h12n5o13p3 + 2 proton + propionate (n-c3:0) -> diphosphate + propinol adenylate | cytosol | - | Acss3 or Acss2 or Acss1 | -
Propanoate:CoA ligase (AMP-forming) Propanoate metabolism EC:6.2.1.1 EC:6.2.1.17 | 2 proton + atp c10h12n5o13p3 + propionate (n-c3:0) -> diphosphate + propinol adenylate | mitochondrion | - | Acss3 or Acss2 or Acss1 | -
Lactose 6-phosphate galactohydrolase | h2o + lactose-6p <-> phosphate + lactose c12h22o11 | extracellular space | - | Glb1 | -
Alcohol dehydrogenase (glycerol) | h2o + nicotinamide adenine dinucleotide + d-glyceraldehyde -> 2 proton + nicotinamide adenine dinucleotide - reduced + d-glycerate | cytosol | - | LOC100757658 or Aldh2 or Aldh1b1 or Aldh9a1 or Aldh7a1 | -
Phosphofructokinase (s7p) | atp c10h12n5o13p3 + sedoheptulose 7-phosphate -> proton + adp c10h12n5o10p2 + sedoheptulose 1,7-bisphosphate(4-) | cytosol | - | Pfkp or Pfkl or Pfkm | -
Sedoheptulose 1,7-bisphosphate:D-glyceraldehyde-3-phosphate-lyase | sedoheptulose 1,7-bisphosphate(4-) <-> dihydroxyacetone phosphate + d-erythrose 4-phosphate | cytosol | - | Aldoa or Aldob or Aldoc | -
Phosphofructokinase (s7p:UTP) | Uridine 5'-triphosphate + sedoheptulose 7-phosphate -> proton + udp c9h11n2o12p2 + sedoheptulose 1,7-bisphosphate(4-) | cytosol | - | Pfkp or Pfkl or Pfkm | -
Isocitrate:NADP+ oxidoreductase (decarboxylating) Citrate cycle (TCA cycle) EC:1.1.1.42 | isocitrate + nicotinamide adenine dinucleotide phosphate <-> proton + nicotinamide adenine dinucleotide phosphate - reduced + oxalatosuccinate(3-) | peroxisome | 1.1.1.42 | Idh1 or Idh2 | -
oxalosuccinate carboxy-lyase (peroxisomal) | proton + oxalatosuccinate(3-) <-> 2-oxoglutarate + co2 | peroxisome | 1.1.1.42 | Idh1 or LOC100761102 | -
Aldehyde:NADP+ oxidoreductase Phenylalanine metabolism EC:1.2.1.5 | h2o + nicotinamide adenine dinucleotide phosphate + phenylacetaldehyde <-> 2 proton + nicotinamide adenine dinucleotide phosphate - reduced + phenylacetic acid | mitochondrion | 1.2.1.19, 1.2.1.5 | Aldh1b1 or Aldh2 or Aldh4a1 or Aldh5a1 or Aldh6a1 or LOC100755596 or LOC100757371 or Aldh1a3 | -
Aldehyde dehydrogenase (phenylacetaldehyde, NAD) | h2o + nicotinamide adenine dinucleotide + phenylacetaldehyde <-> 2 proton + nicotinamide adenine dinucleotide - reduced + phenylacetic acid | mitochondrion | 1.2.1.39, 1.2.1.5 | Aldh1a3 or LOC100755596 or LOC100761706 or LOC100768654 or LOC100757658 or LOC100757371 or LOC100768367 or Aldh7a1 or Aldh9a1 or Aldh3b2 or Aldh1a2 or LOC100756470 or Aldh8a1 | -
Galactosylglycerol galactohydrolase | h2o + galactosylglycerol <-> d-galactose + glycerol | extracellular space | 3.2.1.22 | Gla | -
D-Galactosyl-N-acetyl-D-galactosaminyl-(N-acetylneuraminyl)-D- galactosyl-D-glucosylceramide galactohydrolase EC:3.2.1.23 | h2o + gm1-pool <-> d-galactose + gm2-pool | extracellular space | - | Glb1 | -
(5-Glutamyl)-peptide:amino-acid 5-glutamyltransferase | proton + l-glutamate(1-) + 3-Cyano-L-alanine <-> h2o + gamma-glutamyl-beta-cyanoalanine | extracellular space | 2.3.2.2 | Ggt1 or Ggt5 or Ggt6 or Ggt7 | -
(5-Glutamyl)-peptide:amino-acid 5-glutamyltransferase | proton + l-glutamate(1-) + 3-Cyano-L-alanine <-> co2 + h2o + gamma-glutamyl-3-aminopropiononitrile | extracellular space | 2.3.2.2 | Ggt1 or Ggt5 or Ggt6 or Ggt7 | -
(S)-3-Hydroxyhexadecanoyl-CoA hydro-lyase Fatty acid elongation in mitochondria / Fatty acid metabolism EC:4.2.1.17 | h2o + trans-hexadec-2-enoyl-coa -> 3-hydroxyhexadecanoylcoa | mitochondrion | - | Hadha and Ehhadh and Echs1 | -
3-Ketolactose galactohydrolase | h2o + 3-ketolactose <-> d-glucose + 3-keto-beta-d-galactose | extracellular space | 3.2.1.23 | Glb1 | -
3,4-Dihydroxymandelaldehyde:NAD+ oxidoreductase Tyrosine metabolism EC:1.2.1.5 | h2o + nicotinamide adenine dinucleotide + 3,4-dihydroxymandelaldehyde <-> 2 proton + nicotinamide adenine dinucleotide - reduced + 3,4-dihydroxymandelate | mitochondrion | 1.2.1.5 | Aldh2 or LOC100757371 or Aldh1b1 or LOC100755596 or Aldh1a3 | -
3,4-Dihydroxymandelaldehyde:NADP+ oxidoreductase Tyrosine metabolism EC:1.2.1.5 | h2o + nicotinamide adenine dinucleotide phosphate + 3,4-dihydroxymandelaldehyde <-> 2 proton + nicotinamide adenine dinucleotide phosphate - reduced + 3,4-dihydroxymandelate | mitochondrion | 1.2.1.5 | LOC100755596 or LOC100757371 or Aldh3b2 or Aldh1a3 | -
3-Methoxy-4-hydroxyphenylacetaldehyde:NAD+ oxidoreductase | h2o + nicotinamide adenine dinucleotide + 3-methoxy-4-hydroxyphenylacetaldehyde <-> 2 proton + nicotinamide adenine dinucleotide - reduced + homovanillate | mitochondrion | 1.2.1.5 | LOC100755596 or LOC100757371 or Aldh3b2 or Aldh1a3 | -
3-Methoxy-4-hydroxyphenylacetaldehyde:NADP+ oxidoreductase Tyrosine metabolism EC:1.2.1.5 | h2o + nicotinamide adenine dinucleotide phosphate + 3-methoxy-4-hydroxyphenylacetaldehyde <-> 2 proton + nicotinamide adenine dinucleotide phosphate - reduced + homovanillate | mitochondrion | - | Aldh2 or LOC100757371 or Aldh1b1 or LOC100755596 or Aldh1a3 | -
3-Methoxy-4-hydroxyphenylglycolaldehyde:NAD+ oxidoreductase Tyrosine metabolism EC:1.2.1.5 | h2o + nicotinamide adenine dinucleotide + 3-methoxy-4-hydroxyphenylglycolaldehyde <-> 2 proton + nicotinamide adenine dinucleotide - reduced + 3-methoxy-4-hydroxymandelate | mitochondrion | 1.2.1.5 | Aldh2 or LOC100757371 or Aldh1b1 or LOC100755596 or Aldh1a3 | -
3-Methoxy-4-hydroxyphenylglycolaldehyde:NADP+ oxidoreductase Tyrosine metabolism EC:1.2.1.5 | h2o + nicotinamide adenine dinucleotide phosphate + 3-methoxy-4-hydroxyphenylglycolaldehyde <-> 2 proton + nicotinamide adenine dinucleotide phosphate - reduced + 3-methoxy-4-hydroxymandelate | mitochondrion | 1.2.1.5 | Aldh2 or LOC100757371 or Aldh1b1 or LOC100755596 or Aldh1a3 | -
Uroporphyrinogen decarboxylase (uroporphyrinogen I) | 4 proton + uroporphyrinogen i(8-) -> 4 co2 + coproporphyrinogen i | extracellular space | - | Urod | -
Formamidopyrimidine nucleoside triphosphate 7,8-8,9-dihydrolase | h2o + formamidopyrimidine nucleoside triphosphate <-> 5 proton + formate + 2,5-diaminopyrimidine nucleoside triphosphate | cytosol | 3.5.4.16 | Gch1 | -
3-Hydroxy-2-Methylpropanoyl Coenzyme A Hydrolase | h2o + 3-hydroxyisobutyryl coenzyme a -> coenzyme a + proton + 3-hydroxy-2-methylpropanoate | mitochondrion | - | Hibch | -
RE0383 | nicotinamide adenine dinucleotide phosphate + l-gulonate <-> proton + nicotinamide adenine dinucleotide phosphate - reduced + d-glucuronate | cytosol | - | Akr1a1 or Akr1b1 | -
RE0702 | proton + hydrogen peroxide + thiocyanate <-> h2o + hypothiocyanite | cytosol | - | Lpo | -
RE0702 | proton + hydrogen peroxide + thiocyanate <-> h2o + hypothiocyanite | extracellular space | - | Lpo or Epx | -
RE2154 | proton + nicotinamide adenine dinucleotide - reduced + 5alpha-pregnane-3,20-dione <-> nicotinamide adenine dinucleotide + allopregnanolone | cytosol | 1.1 | - | -
RE2155 | proton + nicotinamide adenine dinucleotide - reduced + o2 + allopregnanolone -> h2o + nicotinamide adenine dinucleotide + 21-hydroxyallopregnanolone | cytosol | - | - | -
RE2513 | proton + hydrogen peroxide + chloride <-> h2o + hypochlorous acid | cytosol | 1.11.2.2 | Tpo or Prdx6 | -
RE2541 | h2o + gama-cehc-glucuronide <-> proton + d-glucuronate + gama-carboxyethyl-hydroxychroman | lysosome | - | Gusb | -
RE3381 | h2o + alpha-cehc-glucuronide <-> proton + d-glucuronate + alpha-Cehc | lysosome | - | Gusb | -
NAD(P)H quinone dehydrogenase 1 | proton + nicotinamide adenine dinucleotide phosphate - reduced + ubiquinone-10 -> nicotinamide adenine dinucleotide phosphate + ubiquinol-10 | cytosol | - | Txnrd1 or Nqo1 | -
NAD(P)H quinone dehydrogenase 2 | proton + nicotinamide adenine dinucleotide - reduced + ubiquinone-10 -> nicotinamide adenine dinucleotide + ubiquinol-10 | cytosol | - | Txnrd1 or Nqo1 | -
2-Oxoadipate:lipoamde 2-oxidoreductase(decarboxylating and acceptor-succinylating) | proton + lipoamide c8h15nos2 + 2 oxoadipate c6h6o5 -> co2 + s-glutaryldihydrolipoamide | mitochondrion | 1.2.4.2 | Ogdh or Ogdhl or Dhtkd1 | -
Glutaryl-CoA:dihydrolipoamide S-succinyltransferase Lysine degradation EC:2.3.1.61 | coenzyme a + s-glutaryldihydrolipoamide -> dihydrolipoamide c8h17nos2 + glutaryl coenzyme a | mitochondrion | 2.3.1.61 | Dlst | -
(S)-Methylmalonate semialdehyde:NAD+ oxidoreductase | h2o + nicotinamide adenine dinucleotide + 2-methyl-3-oxopropanoate <-> 2 proton + nicotinamide adenine dinucleotide - reduced + methylmalonate | cytosol | 1.2.1.3 | LOC100757658 or Aldh2 or Aldh1b1 or Aldh9a1 or Aldh7a1 | -
(S)-Methylmalonate semialdehyde:oxygen oxidoreductase | h2o + o2 + 2-methyl-3-oxopropanoate -> proton + hydrogen peroxide + methylmalonate | cytosol | 1.2.3.1 | LOC100765484 or LOC113830655 | -
Spontaneous reaction | h2o + hydroxidodioxidosulfidosulfate(1-) -> 2 proton + sulfate + hydrosulfide | cytosol | - | - | -
[Pyruvate Dehydrogenase (Lipoamide)]-Phosphate Phosphohydrolase | h2o + [pyruvate dehydrogenase (acetyl-transferring)] phosphate -> phosphate + [pyruvate dehydrogenase (acetyl-transferring)] | cytosol | - | Pdp1 or Pdp2 | -
ATP:[Pyruvate Dehydrogenase (Lipoamide)] Phosphotransferase | atp c10h12n5o13p3 + [pyruvate dehydrogenase (acetyl-transferring)] -> proton + adp c10h12n5o10p2 + [pyruvate dehydrogenase (acetyl-transferring)] phosphate | cytosol | - | Pdk4 or Pdk2 or Pdk3 or Pdk1 | -
Non-Specific Serine/Threonine Protein Kinase | atp c10h12n5o13p3 + protein -> adp c10h12n5o10p2 + phosphoprotein | cytosol | - | Camkk1 or Prkar2b or Map3k14 or Map3k9 or Cdkl3 or Mark4 or Cdkl5 or Camk1g or Dyrk4 or Map4k3 or Clk1 or Prkch or Vrk2 or Map2k3 or Dapk2 or Trio or Mapk9 or Eif2ak2 or Cdk14 or Camk2b or Riok2 or Cdk17 or Wnk1 or Hipk2 or Pkn2 or Map2k4 or Slk or Prkcq or Cdk13 or LOC100756860 or Rock1 or Mast4 or Mapk6 or Tesk2 or Csnk2a2 or Map4k4 or LOC100773612 or Myo3b or Prkaca or Rps6ka6 or Speg or Mark2 or Stk10 or Map3k13 or Nuak1 or Mark3 or Map2k7 or Pak3 or Araf or Mok or Stk17b or Ulk2 or Map3k4 or Mast2 or Eif2ak1 or Nlk or Aurka or Mapkapk5 or Irak3 or Map3k20 or Trpm7 or Map3k1 or LOC100757928 or Srpk1 or Cdc7 or Mast3 or Mknk2 or Mapk1 or Cdkl1 or Vrk1 or Rps6ka5 or Sgk2 or Stk4 or Csnk2a1 or Pak5 or Riok3 or Pim2 or Cdk16 or Stk24 or Mapk3 or Sgk3 or Ripk2 or Ikbkb or Stk3 or Map4k1 or Dmpk or Vrk3 or Aurkc or Dyrk1b or Akt2 or Prkd2 or Mast1 or Cdk6 or Prkag2 or Limk1 or Tgfbr1 or Tesk1 or Mapk8 or Bmpr1a or Map3k8 or Prkar1a or LOC100771767 or LOC100754361 or Hipk3 or Camkk2 or Mak or Mapk14 or Stk38 or Cilk1 or Prpf4b or Ttk or Cert1 or Clk4 or Csnk1a1 or Prkar2a or Mapkapk3 or Acvr2b or Nek4 or Acvr1 or Stk16 or Pask or Stk25 or Prkd3 or Aak1 or Mark1 or Akt3 or Cdk18 or Nek2 or Rps6ka1 or Stk11 or Sgk1 or Trpm6 or Nek6 or Nek9 or Mastl or Acvr2a or Cit or Pkn1 or Cdk2 or Acvr1c or Riok1 or Gtf2f1 or Stk35 or Wnk4 or Prkcg or Map2k2 or Dyrk2 or Pkmyt1 or Eif2ak4 or Ripk3 or Prkcsh or Stk33 or Pak4 or Map3k10 or Pnck or Lats1 or Prkab2 or Raf1 or Prkaa1 or Cdk8 or Dstyk or Dclk1 or Csnk1g2 or Cdk7 or Irak2 or Camk1 or Rock2 or Ern2 or Stk26 or Taok3 or Srpk2 or Map3k7 or Amhr2 or Acvr1b or Nek3 or Rps6kc1 or Cdk9 or Prpf4 or Ripk1 or Nek1 or Map2k5 or LOC100758984 or Cdk15 or LOC100774629 or Cdkl2 or Acvrl1 or Map3k12 or Tssk4 or Pdpk1 or Mink1 or Csnk1d or Mapk4 or Hunk or Akt1 or Plk4 or Map3k6 or Prkacb or Ikbke or Dyrk3 or Map3k21 or Cdc42bpa or Plk2 or Mylk4 or Tlk2 or Cask or Taf1 or Camk2g or Pak1 or LOC100754226 or Chek1 or Taok2 or Lats2 or Csnk1g3 or Nek7 or Uhmk1 or Camk4 or Stk32b or Prkca or Lrrk1 or Tnik or Cdk19 or Cdk20 or Mapk13 or LOC100754771 or Smg1 or Dyrk1a or Braf or Pink1 or Pskh1 or LOC100757073 or LOC100757365 or Pkn3 or Taok1 or Sik3 or Nek8 or Rps6ka4 or Prkaa2 or Tssk3 or Mapkapk2 or Hipk1 or Stk36 or Tgfbr2 or Nuak2 or Prkci or Snrk or Prkcd or Cdk5 or Fastk or Wnk2 or Melk or Stk32c or Ilk or Wee1 or Mapk7 or Prkcb or Plk1 or Cdk12 or Dapk3 or Ulk4 or Map4k2 or Pbk or Mlkl or Stk32a or Bub1 or Map3k2 or Sik2 or Cdk1 or Dclk2 or Prkce or Cdc42bpg or Eif2ak3 or Mos or Map3k11 or Plk3 or Brsk2 or Atr or Rps6kb2 or Clk2 or Ulk1 or Rps6ka3 or Ern1 or Gak or Aurkb or Clk3 or Pak2 or Map3k15 or Mapk15 or Aatk or Limk2 or Camk1d or Ripk4 or LOC100770091 or Chek2 or Prkx or Irak1 or Prkd1 or Srpk3 or Cdk10 or Mapk11 or Bcr or Mapk12 or Prkar1b or Sbk1 or Stk31 or Pik3r4 or Wnk3 or Dapk1 or Nek5 or Map3k5 or Irak4 or Pim3 or Tlk1 or Stk39 or Cdc42bpb or Map3k3 or Bmpr2 or Stk19 or Csnk2b or Cdkl4 or Tssk2 or Stk38l or Tssk1b or Chuk or LOC100766643 or Wee2 or LOC100773089 or Cdk3 | -
Phosphoprotein Phosphohydrolase | h2o + phosphoprotein -> phosphate + protein | cytosol | - | LOC100761879 or Phlpp2 or Ctdp1 or Ppp2r3a or Ppp2r2c or LOC100760949 or Dusp12 or Phlpp1 or Ssh1 or Ppef1 or Ppm1f or Cdkn3 or Ppm1a or Ppp2cb or Ppp3cb or Ptpmt1 or Dusp16 or Epm2a or Dusp22 or Ppm1g or Ppp6c or Ppp1r3c or Dusp1 or Dusp4 or Ppp3cc or Rpap2 or Styxl1 or Dusp9 or Ppp1r1b or Ilkap or Dusp26 or Ppp1r1a or Ppp2r1b or Ppm1b or Dusp5 or LOC100752571 or Dusp6 or Ssh2 or Dusp10 or Dusp11 or Ctdsp1 or Ctdspl or Dusp15 or Ppp4c or Ppp1r3a or Ppp2r2b or Dusp2 or Dusp23 or Dusp14 or Dusp19 or Ppm1k or Dusp7 or Ppm1m or Ublcp1 or Dusp18 or Ppm1d or Ppp1ca or Ssh3 or Ppm1e or Ctdsp2 or Ppp1r2 or Dusp8 or Dusp28 or Dusp29 or LOC100755361 or Styxl2 or Ppp1cb or Ppp3r1 or Ppp2r2a or Pgam5 | -
NADH:Ferricytochrome-B5 Oxidoreductase | nicotinamide adenine dinucleotide - reduced + 2 ferricytochrome b5 -> proton + nicotinamide adenine dinucleotide + 2 ferrocytochrome b5 | cytosol | - | LOC100773531 or LOC100752211 or LOC100765093 | -
Steroyl Coenzyme A, Hydrogen-Donor:Oxygen Oxidoreductase Polyunsaturated Fatty Acid Biosynthesis | 2 proton + o2 + palmitoyl-coa (n-c16:0coa) + 2 ferrocytochrome b5 -> 2 h2o + hexadec-2-enoyl-CoA + 2 ferricytochrome b5 | cytosol | - | LOC100750890 or Scd5 | -
Acetyl adenylate:CoA ligase (AMP-forming) Pyruvate metabolism EC:6.2.1.1 | coenzyme a + acetyl adenylate -> amp c10h12n5o7p + proton + acetyl-coa | cytosol | 6.2.1.1 | Acss2 or Acss1 | -
sialate O-acetyltransferase | proton + acetyl-coa + n-acetylneuraminate -> coenzyme a + n-acetyl-7-o-acetylneuraminate | cytosol | - | Casd1 | -
N-Acyl-O-Acetylneuraminate O-Acetylesterase | h2o + n-acetyl-7-o-acetylneuraminate -> 2 proton + acetate + n-acetylneuraminate | cytosol | - | Siae | -
Acetate:CoA ligase (AMP-forming) Pyruvate metabolism EC:6.2.1.1 | atp c10h12n5o13p3 + proton + acetate -> diphosphate + acetyl adenylate | cytosol | 6.2.1.1 | Acss2 or Acss1 | -
EC:2.3.1.26 | chsterol c + palmitoyl-coa (n-c16:0coa) -> coenzyme a + cholesterol-ester-palm | endoplasmic reticulum | - | Soat1 or Soat2 | -
EC:3.1.1.13 | h2o + cholesterol-ester-palm -> proton + chsterol c + hexadecanoate (n-c16:0) | endoplasmic reticulum | - | Lipa or Cel | -
EC:2.3.1.26 | chsterol c + trans-hexadec-2-enoyl-coa -> coenzyme a + cholesterol-ester-palmn | endoplasmic reticulum | - | Soat1 or Soat2 | -
EC:3.1.1.13 | h2o + cholesterol-ester-palmn -> proton + chsterol c + hexadecenoate (n-c16:1) | endoplasmic reticulum | - | Lipa or Cel or Soat1 or Soat2 | -
Sterol O-Acyltransferase | chsterol c + stearoyl-coa (n-c18:0coa) -> coenzyme a + cholest-5-en-3beta-yl octadecanoate | endoplasmic reticulum | - | Soat1 or Soat2 | -
Sterol Esterase | h2o + cholest-5-en-3beta-yl octadecanoate -> proton + chsterol c + octadecanoate (n-c18:0) | endoplasmic reticulum | - | Lipa or Cel | -
EC:2.3.1.26 | chsterol c + octadecenoyl-coa (n-c18:1coa) -> coenzyme a + cholesterol-ester-ol | endoplasmic reticulum | - | Soat1 or Soat2 | -
EC:3.1.1.13 | h2o + cholesterol-ester-ol -> proton + chsterol c + octadecenoate (n-c18:1) | endoplasmic reticulum | - | Soat1 or Soat2 or Lipa or Cel | -
EC:2.3.1.26 | chsterol c + linoleic coenzyme a -> coenzyme a + Cholesteryl linoleate | endoplasmic reticulum | - | Soat1 or Soat2 | -
EC:3.1.1.13 | h2o + Cholesteryl linoleate -> proton + chsterol c + Linoleic Acid | endoplasmic reticulum | - | Soat1 or Soat2 or Lipa or Cel | -
EC:2.3.1.26 | chsterol c + gamma-linolenoyl-coa -> coenzyme a + cholesterol-ester-ala | endoplasmic reticulum | - | Soat1 or Soat2 | -
EC:3.1.1.13 | h2o + cholesterol-ester-ala -> proton + chsterol c + alpha-linolenic acid, c18:3, n-3 | endoplasmic reticulum | - | Soat1 or Soat2 or Lipa or Cel | -
EC:2.3.1.26 | chsterol c + gamma-linolenoyl-coa -> coenzyme a + cholesterol-ester-gla | endoplasmic reticulum | - | Soat1 or Soat2 | -
EC:3.1.1.13 | h2o + cholesterol-ester-gla -> proton + chsterol c + gamma-linolenic acid | endoplasmic reticulum | - | Soat1 or Soat2 or Lipa or Cel | -
EC:2.3.1.26 | chsterol c + c20:4-coa -> coenzyme a + cholesteryl arachidonate, cholesterol-ester (20:4, delta 5,8,11,14) | endoplasmic reticulum | - | Soat1 or Soat2 | -
EC:3.1.1.13 | h2o + cholesteryl arachidonate, cholesterol-ester (20:4, delta 5,8,11,14) -> proton + chsterol c + arachidonic acid | endoplasmic reticulum | - | Soat1 or Soat2 or Lipa or Cel | -
EC:2.3.1.26 | chsterol c + 9-octadecenoyl-coa; cis-9-octadecenoyl-coa -> coenzyme a + cholesterol-ester-ol | endoplasmic reticulum | - | Soat1 or Soat2 | -
2-Deoxyuridine 5-Diphosphate:Oxidized-Thioredoxin 2-Oxidoreductase | h2o + dadp c10h12n5o9p2 + oxidized thioredoxin -> adp c10h12n5o10p2 + reduced thioredoxin | mitochondrion | - | Rrm2b and Rrm1 and Rrm2 | -
NADPH:Oxidized-Thioredoxin Oxidoreductase | nicotinamide adenine dinucleotide phosphate + reduced thioredoxin -> proton + nicotinamide adenine dinucleotide phosphate - reduced + oxidized thioredoxin | mitochondrion | - | Txnrd2 or Txnrd1 | -